AGORA2 Escherichia coli KTE3: Starch and sucrose metabolism
Organism: Escherichia coli KTE3
26 reactions and 28 genes.

1. Amylomaltase (maltotriose), EC 2.4.1.25
   Maltose + maltotriose → D-glucose + Maltotetraose  (cytosol)
   Genes: WAU_RS03555

2. beta-glucosidase (methyl-alpha-D-glucoside), EC 3.2.1.21
   H2O + alpha-Methyl-D-glucoside ⇌ D-glucose + methanol  (cytosol)
   Genes: WP_000871492.1

3. beta-glucosidase, EC 3.2.1.21
   H2O + beta-Methylglucoside ⇌ D-glucose + methanol  (cytosol)
   Genes: WP_000871492.1

4. Maltose phosphorylase, EC 2.4.1.8
   Maltose + phosphate ⇌ beta D-Glucose 1-phosphate + D-glucose  (cytosol)
   Genes: WAU_RS13865 and WAU_RS13865

5. alpha,alpha-Trehalose:orthophosphate beta-D-glucosyltransferase, EC 2.4.1.64
   phosphate + Trehalose ⇌ beta D-Glucose 1-phosphate + D-glucose  (cytosol)
   Genes: WAU_RS13865 and WAU_RS13865

6. Sucrose:sucrose 1F-beta-D-fructosyltransferase
   2 Sucrose ⇌ 1F-beta-D-Fructosylsucrose + D-glucose  (cytosol)
   Genes: WAU_RS16150 or WP_001298298.1

7. Amylomaltase (maltotetraose), EC 2.4.1.25
   Maltose + Maltotetraose → D-glucose + maltopentaose  (cytosol)
   Genes: WAU_RS03555

8. Amylomaltase (maltopentaose), EC 2.4.1.25
   Maltose + maltopentaose → D-glucose + Maltohexaose  (cytosol)
   Genes: WAU_RS03555

9. Amylomaltase (maltohexaose), EC 2.4.1.25
   Maltose + Maltohexaose → D-glucose + maltoheptaose  (cytosol)
   Genes: WAU_RS03555

10. Maltodextrin phosphorylase (maltoheptaose), EC 2.4.1.1
   maltoheptaose + phosphate ⇌ D-Glucose 1-phosphate + Maltohexaose  (cytosol)
   Genes: WAU_RS03550 or WP_000081889.1

11. 3 phospho D glyceroyl phosphate alpha D glucose 1 phosphate 6 phosphotransferase
   3-Phospho-D-glyceroyl phosphate + D-Glucose 1-phosphate → 3-Phospho-D-glycerate + Alpha-D-Glucose 1,6-bisphosphate  (cytosol)
   Genes: WAU_RS00970

12. D Glucose 1 phosphate D glucose 1 phosphate 6 phosphotransferase irreversible
   2 D-Glucose 1-phosphate + H+ → Alpha-D-Glucose 1,6-bisphosphate + D-glucose  (cytosol)
   Genes: WP_001297976.1

13. Maltodextrin phosphorylase (maltopentaose), EC 2.4.1.1
   maltopentaose + phosphate ⇌ D-Glucose 1-phosphate + Maltotetraose  (cytosol)
   Genes: WAU_RS03550 or WP_000081889.1

14. Maltodextrin phosphorylase (maltohexaose), EC 2.4.1.1
   Maltohexaose + phosphate ⇌ D-Glucose 1-phosphate + maltopentaose  (cytosol)
   Genes: WAU_RS03550 or WP_000081889.1

15. 1,4-beta-D-Glucan glucohydrolase, EC 3.2.1.21
   cellobiose + H2O → 2 D-glucose  (cytosol)
   Genes: WP_000871492.1

16. beta-glucoside kinase, cellobiose kinase
   ATP + cellobiose → 6-Phospho-beta-D-glucosyl-(1,4)-D-glucose + ADP + H+  (cytosol)
   Genes: WP_001116600.1 or WAU_RS15390

17. glycogen synthase (ADPGlc), EC 2.4.1.21
   ADP alpha-D-glucoside(2-) → ADP + Glycogen + H+  (cytosol)
   Genes: WAU_RS03450

18. glycogen phosphorylase
   Glycogen + phosphate → D-Glucose 1-phosphate  (cytosol)
   Genes: (WAU_RS03550 or WP_000081889.1) or (WP_000993444.1 or WAU_RS03455)

19. Alpha-Glucosidase, EC 3.2.1.20
   H2O + Maltose → 2 D-glucose  (cytosol)
   Genes: WP_000695435.1 or WAU_RS18710

20. maltose-6-phosphate hydrolase, EC 3.2.1.122
   H2O + Maltose 6-phosphate → D-Glucose 6-phosphate + D-glucose  (cytosol)

21. alpha,alpha-trehalose-phosphate synthase (UDP-forming), EC 2.4.1.15
   D-Glucose 6-phosphate + UDPglucose → H+ + alpha,alpha-Trehalose 6-phosphate + UDP  (cytosol)
   Genes: WAU_RS11580

22. trehalose-6-phosphate hydrolase, EC 3.2.1.93
   H2O + alpha,alpha-Trehalose 6-phosphate → D-Glucose 6-phosphate + D-glucose  (cytosol)
   Genes: WAU_RS21785

23. trehalose-phosphatase, EC 3.1.3.12
   H2O + alpha,alpha-Trehalose 6-phosphate → phosphate + Trehalose  (cytosol)
   Genes: WAU_RS11575

24. Alpha, Alpha-Trehalase, EC 3.2.1.28
   H2O + Trehalose → 2 D-glucose  (cytosol)
   Genes: (WAU_RS14735 or WP_000841739.1 or WP_000934214.1) or WAU_RS02955 or (WAU_RS12895 or WP_000945903.1)

25. maltose O-acetyltransferase, EC 2.3.1.79
   Acetyl-CoA + Maltose ⇌ Acetyl-maltose + CoA  (cytosol)
   Genes: WAU_RS18435 or WP_000102543.1

26. UDPglucose Pyrophosphohydrolase, EC 3.6.1.45, 3.6.1.8, 3.6.1.9
   H2O + UDPglucose → D-Glucose 1-phosphate + 2 H+ + UMP  (cytosol)
   Genes: WAU_RS18330

Genes: WAU_RS03555, WP_000871492.1, WP_001116600.1, WAU_RS15390, WAU_RS00970, WP_001297976.1, WAU_RS03550, WP_000081889.1, WP_000993444.1, WAU_RS03455, WAU_RS03450, WP_000695435.1, WAU_RS18710, WAU_RS18435, WP_000102543.1, WAU_RS13865, WAU_RS16150, WP_001298298.1, WAU_RS21785, WAU_RS11575, WAU_RS11580, WAU_RS14735, WP_000841739.1, WP_000934214.1, WAU_RS02955, WAU_RS12895, WP_000945903.1, WAU_RS18330